iCN718 strain model 470.1866: Glycerophospholipid metabolism
Organism: Acinetobacter baumannii strain 470.1866
24 reactions and 29 genes.

reaction | equation | compartment | EC | gene rule | PMID
GPDDA1: Glycerophosphodiester phosphodiesterase (Glycerophosphocholine) | Sn-Glycero-3-phosphocholine + H2O => Choline C5H14NO + Glycerol 3-phosphate + H+ | cytosol | 3.1.4.2, 3.1.4.46 | ABAYE0604 or ABAYE0826 | -
G3PD2: Glycerol-3-phosphate dehydrogenase (NADP) | Glycerol 3-phosphate + NADP+ => Dihydroxyacetone phosphate + H+ + NADPH | cytosol | 1.1.1.94 | ABAYE1223 | -
G3PD6: Glycerol-3-phosphate dehydrogenase (menaquinone-8) | Glycerol 3-phosphate + Menaquinone 8 <=> Dihydroxyacetone phosphate + Menaquinol 8 | cytosol | - | ABAYE0817 | -
G3PD4: Glycerol 3 phosphate dehydrogenase  menaquinone 7 | Glycerol 3-phosphate + Menaquinone 7 C46H64O2 <=> Dihydroxyacetone phosphate + Menaquinol 7 C46H66O2 | cytosol | - | ABAYE0817 | -
G3PD1ir: Glycerol 3 phosphate dehydrogenase  NAD | Dihydroxyacetone phosphate + H+ + NADH => Glycerol 3-phosphate + NAD+ | cytosol | 1.1.1.8, 1.1.1.94 | ABAYE1223 | -
G3PD5: Glycerol-3-phosphate dehydrogenase (ubiquinone-8) | Glycerol 3-phosphate + Ubiquinone-8 => Dihydroxyacetone phosphate + Ubiquinol-8 | cytosol | - | ABAYE0817 | -
PGSA160: Phosphatidylglycerol synthase (n-C16:0) | CDP-1,2-dihexadecanoylglycerol + Glycerol 3-phosphate <=> CMP C9H12N3O8P + H+ + Phosphatidylglycerophosphate (dihexadecanoyl, n-C16:0) | cytosol | 2.7.8.5 | ABAYE3463 | -
PSSA160: Phosphatidylserine syntase (n-C16:0) | CDP-1,2-dihexadecanoylglycerol + L-Serine <=> CMP C9H12N3O8P + H+ + Phosphatidylserine (dihexadecanoyl, n-C16:0) | cytosol | 2.7.8.8 | ABAYE0470 | -
CLS | CDP-1,2-dihexadecanoylglycerol + Phosphatidylglycerol (dihexadecanoyl, n-C16:0) <=> Cardiolipin (tetrahexadecanoyl, n-C16:0) + CMP C9H12N3O8P | cytosol | - | - | -
PSD160: Phosphatidylserine decarboxylase (n-C16:0) | H+ + Phosphatidylserine (dihexadecanoyl, n-C16:0) => CO2 + Phosphatidylethanolamine (dihexadecanoyl, n-C16:0) | cytosol | 4.1.1.65 | ABAYE0104 | -
PEPHL | Phosphatidylethanolamine (dihexadecanoyl, n-C16:0) <=> 2-Acyl-sn-glycero-3-phosphoethanolamine (n-C16:0) + 0.041 Beta hydroxy dodecanoic acid + 0.015 Decanoic acid + 0.048 Dodecanoic acid + 0.017 Heptadecanoic acid + 0.016 Heptadecenoic acid + 0.281 Hexadecanoic acid + 0.192 Hexadecenoic acid + 0.008 Octadecanoic acid + 0.375 Octadecenoic acid + 0.003 Pentadecanoic acid + 0.003 Tetradecanoic acid | cytosol | - | ABAYE1646 | -
G3POACTF | 0.041 Beta hydroxy dodecanoic acid + 0.015 Decanoyl acyl carrier protein + 0.048 Dodecanoyl-ACP + Glycerol 3-phosphate + 0.017 Heptadecanoyl-ACP + 0.016 Heptadecenoyl-ACP + 0.281 Hexanoyl acyl carrier protein + 0.192 Hexadecenoyl-ACP + 0.008 Octanoyl acyl carrier protein + 0.375 Octadecenoyl-ACP + 0.003 Pentadecanoyl-ACP + 0.003 Tetradecanoyl-ACP <=> 0.958 Acyl carrier protein + 1-acyl-sn-glycerol 3-phosphate | cytosol | - | ABAYE0397 | -
AGLPACTF | 1-acyl-sn-glycerol 3-phosphate + 0.041 Beta hydroxy dodecanoic acid + 0.015 Decanoyl acyl carrier protein + 0.048 Dodecanoyl-ACP + 0.017 Heptadecanoyl-ACP + 0.016 Heptadecenoyl-ACP + 0.281 Hexanoyl acyl carrier protein + 0.192 Hexadecenoyl-ACP + 0.008 Octanoyl acyl carrier protein + 0.375 Octadecenoyl-ACP + 0.003 Pentadecanoyl-ACP + 0.003 Tetradecanoyl-ACP <=> 0.958 Acyl carrier protein + 0.958 1,2-dihexadecanoyl-sn-glycerol 3-phosphate | cytosol | - | ABAYE0497 | -
DASYN160: CDP-diacylglycerol synthetase (n-C16:0) | CTP C9H12N3O14P3 + H+ + 1,2-dihexadecanoyl-sn-glycerol 3-phosphate <=> CDP-1,2-dihexadecanoylglycerol + Diphosphate | cytosol | 2.7.7.41 | ABAYE1580 | -
PLCE | Phosphatidylethanolamine (dihexadecanoyl, n-C16:0) <=> 1,2-Diacyl-sn-glycerol (dihexadecanoyl, n-C16:0) + Ethanolamine phosphate | cytosol | - | ABAYE1520 or ABAYE3825 | -
DAGK160: Diacylglycerol kinase (n-C16:0) | 1,2-Diacyl-sn-glycerol (dihexadecanoyl, n-C16:0) + ATP C10H12N5O13P3 => ADP C10H12N5O10P2 + H+ + 1,2-dihexadecanoyl-sn-glycerol 3-phosphate | cytosol | 2.7.1.107 | ABAYE0824 | -
PLCC | Phosphatidylcholine(16:0/16:0) <=> 1,2-Diacyl-sn-glycerol (dihexadecanoyl, n-C16:0) + Choline phosphate | cytosol | - | ABAYE1520 or ABAYE3825 | -
PLCG | Phosphatidylglycerol (dihexadecanoyl, n-C16:0) <=> 1,2-Diacyl-sn-glycerol (dihexadecanoyl, n-C16:0) + Glycerol 3-phosphate | cytosol | - | ABAYE1520 or ABAYE3825 | -
ACTF | Acetyl-CoA + Glycerol 3-phosphate => 2-acyl-sn-glycerol 3-phosphate + CoA | cytosol | - | ABAYE0497 or ABAYE0625 or ABAYE1513 or ABAYE1675 or ABAYE1715 or ABAYE2153 or ABAYE2367 or ABAYE2457 or ABAYE2483 or ABAYE3572 or ABAYE3588 or ABAYE3697 | -
PSPHL | Phosphatidylserine (dihexadecanoyl, n-C16:0) => 2-acyl-sn-glycero-3-phosphoserine + 0.041 Beta hydroxy dodecanoic acid + 0.015 Decanoic acid + 0.048 Dodecanoic acid + 0.017 Heptadecanoic acid + 0.016 Heptadecenoic acid + 0.281 Hexadecanoic acid + 0.192 Hexadecenoic acid + 0.008 Octadecanoic acid + 0.375 Octadecenoic acid + 0.003 Pentadecanoic acid + 0.003 Tetradecanoic acid | cytosol | - | ABAYE1646 | -
PGPP160: Phosphatidylglycerol phosphate phosphatase (n-C16:0) | H2O + Phosphatidylglycerophosphate (dihexadecanoyl, n-C16:0) => Phosphatidylglycerol (dihexadecanoyl, n-C16:0) + Phosphate | cytosol | 3.1.3.27 | ABAYE0749 or ABAYE3269 | -
GPDDA2: Glycerophosphodiester phosphodiesterase (Glycerophosphoethanolamine) | Sn-Glycero-3-phosphoethanolamine + H2O => Ethanolamine + Glycerol 3-phosphate + H+ | cytosol | 3.1.4.2, 3.1.4.46 | ABAYE0604 or ABAYE0826 | -
ETHAAL: Ethanolamine ammonia-lyase | Ethanolamine => Acetaldehyde + Ammonium | cytosol | 4.3.1.7 | ABAYE1457 and ABAYE1458 | -
PCPHL | Phosphatidylcholine(16:0/16:0) => 2-acyl-sn-glycero-3-phosphatidylcholine + 0.041 Beta hydroxy dodecanoic acid + 0.015 Decanoic acid + 0.048 Dodecanoic acid + 0.017 Heptadecanoic acid + 0.016 Heptadecenoic acid + 0.281 Hexadecanoic acid + 0.192 Hexadecenoic acid + 0.008 Octadecanoic acid + 0.375 Octadecenoic acid + 0.003 Pentadecanoic acid + 0.003 Tetradecanoic acid | cytosol | - | ABAYE1646 | -